Generated by homology with MetaCyc database (JunGeng/Microbiota-D3): palmitate biosynthesis II (bacteria and plants)
Organism: Haemophilus haemolyticus
21 reactions and 5 genes.

reaction | equation | compartment | EC | gene rule | PMID
RXN-9655: (R)3-hydroxydecenoyl-[acp]-[acyl-carrier protein]hydro-lyase (trans-Delta2-decenoyl-[acyl-carrier-protein]-forming);(R)-3-hydroxydecanoyl-[acp] dehydratase;(3R)-3-hydroxydecanoyl-[acyl-carrier protein] dehydratase;3-hydroxydecanoyl-[acp] dehydrase;(3R)-3-hydroxydecanoyl-[acp] dehydratase;3-hydroxydecanoyl-[acyl-carrier-protein] dehydratase | (R)-3-Hydroxydecanoyl-[acyl-carrier protein] -> O-(S-2E-decenoylpantetheine-4'-phosphoryl)-L-serine residue + H2O | system | 2.3.1.86, 2.3.1.85, 4.2.1.59 | WP_005629708.1 or WP_005631615.1 | -
RXN-9660: decanoyl-[acp] reductase;decanoyl-[acyl-carrier-protein] reductase | NADH + H+ + O-(S-2E-decenoylpantetheine-4'-phosphoryl)-L-serine residue -> Decanoyl-ACP + NAD+ | system | 1.3.1.9 | DQN30_RS05860 | -
RXN-9531: 3-oxo-dodecanoyl-[acp] synthase;beta-ketododecanoyl-[acp] synthase;decanoyl-[acp]:malonyl-[acyl-carrier protein] C-acyltransferase (decarboxylating) | Decanoyl-ACP + Malonyl-acyl-carrierprotein- + H+ -> 3-oxododecanoyl-acp + Acyl carrier protein + CO2 | system | 2.3.1.179, 2.3.1.41 | WP_005644686.1 | -
RXN-9537: (3R)-3-hydroxymyristoyl-[acyl-carrier protein] dehydratase;(R)-3-hydroxymyristoyl-[acp] dehydratase;(R)3-hydroxymyristoyl-[acp]-[acyl-carrier protein]hydro-lyase (trans-tetradeca-2-enoyl-[acyl-carrier-protein]-forming) | HMA -> (2E)-Tetradecenoyl-[acp] + H2O | system | 2.3.1.86, 2.3.1.85, 4.2.1.59 | WP_005629708.1 | -
RXN-9662: myristoyl-[acyl-carrier-protein] reductase;myristoyl-[acp] reductase | NADH + H+ + (2E)-Tetradecenoyl-[acp] -> Myristoyl-ACP + NAD+ | system | 1.3.1.9 | DQN30_RS05860 | -
RXN-9539: myristoyl-[acyl-carrier protein]:malonyl-[acyl-carrier protein] C-acyltransferase (decarboxylating);beta-ketopalmityl-[acp] synthase;3-oxo-palmitoyl-[acp] synthase | Malonyl-acyl-carrierprotein- + Myristoyl-ACP + H+ -> 3-oxohexadecanoyl-acp + Acyl carrier protein + CO2 | system | 2.3.1.179, 2.3.1.41 | WP_005644686.1 | -
RXN-9514: acetoacetyl-[acp] reductase;acetoacyl-[acp] reductase;acetoacetyl-[acyl-carrier-protein]:NADPH+ oxidoreductase;acetoacetyl-[acyl-carrier protein] reductase;3-oxoacyl-[acyl-carrier-protein] reductase | Acetoacetyl-ACP + NADPH + H+ -> Beta-3-hydroxybutyryl-ACPs + NADP+ | system | 2.3.1.86, 2.3.1.85, 1.1.1.100 | WP_005646241.1 | -
4.2.1.58-RXN: 3-hydroxyacyl-ACP dehydratase, mitochondrial;(3R)-3-hydroxybutanoyl-[acyl-carrier-protein] dehydrase;(R)-3-hydroxybutanoyl-[acyl-carrier protein] hydro-lyase;(R)-3-hydroxybutanoyl-[acp] dehydratase;(3R)-3-hydroxybutanoyl-[acyl-carrier protein] dehydratase | Beta-3-hydroxybutyryl-ACPs -> Crotonyl-ACPs + H2O | system | 2.3.1.86, 2.3.1.85, 4.2.1.59 | WP_005629708.1 | -
RXN-9657: crotonyl-[acyl-carrier-protein] reductase (NADH);crotonyl-[acp] reductase | Crotonyl-ACPs + NADH + H+ -> Butyryl-ACP + NAD+ | system | 1.3.1.9 | DQN30_RS05860 | -
RXN-9516: butyryl-[acp]:malonyl-[acyl-carrier protein] C-acyltransferase (decarboxylating);3-oxo-hexanoyl-[acp] synthase;3-oxoacyl-[acyl-carrier-protein] synthase;beta-ketohexanoyl-[acp] synthase | Butyryl-ACP + Malonyl-acyl-carrierprotein- + H+ -> 3-Oxohexanoyl-[acp] + Acyl carrier protein + CO2 | system | 2.3.1.179, 2.3.1.41 | WP_005644686.1 | -
4.2.1.59-RXN: (R)3-hydroxyoctanoyl-[acp]-[acyl-carrier protein]hydro-lyase (trans-oct-2-enoyl-[acyl-carrier-protein]-forming);(3R)-3-hydroxyoctanoyl-[acyl-carrier protein] dehydratase;(R)-3-hydroxyoctanoyl-[acp]dehydratase;3-hydroxyoctanoyl-[acp] dehydratase;3-hydroxyoctanoyl-[acyl-carrier-protein] dehydratase | 3-Hydroxy-octanoyl-ACPs -> (2E)-Octenoyl-[acp] + H2O | system | 2.3.1.86, 2.3.1.85, 4.2.1.59 | WP_005629708.1 | -
RXN-9659: octanoyl-[acp] reductase;octanoyl-[acyl-carrier-protein] reductase | (2E)-Octenoyl-[acp] + NADH + H+ -> NAD+ + Octanoyl-ACP | system | 1.3.1.9 | DQN30_RS05860 | -
RXN-9527: beta-ketodecanoyl-[acp] synthase;octanoyl-[acp]:malonyl-[acyl-carrier protein] C-acyltransferase (decarboxylating);3-oxodecanoyl-[acp] synthase | Malonyl-acyl-carrierprotein- + Octanoyl-ACP + H+ -> 3-oxodecanoyl-acp + Acyl carrier protein + CO2 | system | 2.3.1.179, 2.3.1.41 | WP_005644686.1 | -
RXN-9520: (R)-3-hydroxyhexanoyl-[acp] dehydratase;(3R)-3-hydroxyhexanoyl-[acyl-carrier protein] dehydratase;(R)3-hydroxyhexanoyl-[acp]-[acyl-carrier protein]hydro-lyase (trans-hex-2-enoyl-[acyl-carrier-protein]-forming) | D-3-Hydroxyhexanoyl-[acp] -> (2E)-Hexenoyl-[acp] + H2O | system | 2.3.1.86, 2.3.1.85, 4.2.1.59 | WP_005629708.1 | -
RXN-9658: hexanoyl-[acyl-carrier-protein] reductase;hexanoyl-[acp] reductase | (2E)-Hexenoyl-[acp] + NADH + H+ -> Hexanoyl-ACP + NAD+ | system | 1.3.1.9 | DQN30_RS05860 | -
RXN-9523: beta-ketooctanoyl-[acp] synthase;hexanoyl-[acp]:malonyl-[acyl-carrier protein] C-acyltransferase (decarboxylating);3-oxo-octanoyl-[acp] synthase | Hexanoyl-ACP + Malonyl-acyl-carrierprotein- + H+ -> 3-oxooctanoyl-acp + Acyl carrier protein + CO2 | system | 2.3.1.179, 2.3.1.41 | WP_005644686.1 | -
RXN-9533: (3R)-3-hydroxydodecanoyl dehydratase;(R)-3-hydroxydodecanoyl-[acp] dehydratase;(3R)-3-hydroxydodecanoyl-[acyl-carrier protein] dehydratase;(R)3-hydroxydodecanoyl-[acp]-[acyl-carrier protein]hydro-lyase (trans-dodeca-2-enoyl-[acyl-carrier-protein]-forming) | D-3-Hydroxydodecanoyl-[acp] -> (2E)-Dodecenoyl-[acp] + H2O | system | 2.3.1.86, 2.3.1.85, 4.2.1.59 | WP_005629708.1 | -
RXN-9661: dodecanoyl-[acp] reductase;dodecanoyl-[acyl-carrier-protein] reductase;dodeconyl-[acp] reductase | (2E)-Dodecenoyl-[acp] + NADH + H+ -> Dodecanoyl-ACP + NAD+ | system | 1.3.1.9 | DQN30_RS05860 | -
RXN-9535: 3-oxo-meristoyl-[acp] synthase;a dodecanoyl-[acp]:malonyl-[acyl-carrier protein] C-acyltransferase (decarboxylating);beta-ketomeristoyl-[acp] synthase | Dodecanoyl-ACP + Malonyl-acyl-carrierprotein- + H+ -> 3-oxotetradecanoyl-acp + Acyl carrier protein + CO2 | system | 2.3.1.179, 2.3.1.41, 2.3.1.85, 2.3.1.86 | WP_005644686.1 | -
4.2.1.61-RXN: (R)-3-hydroxypalmitoyl-ACP dehydratase;3-hydroxypalmitoyl-[acp] dehydratase;(3R)-3-hydroxypalmitoyl-[acyl-carrier protein] dehydratase | O-(S-3R-hydroxyhexadecanoylpantetheine-4'-phosphoryl)-L-serine residue -> (2E)-Hexadecenoyl-[acp] + H2O | system | 2.3.1.86, 2.3.1.85, 4.2.1.59 | WP_005629708.1 | 4881058
RXN-9663: palmitoyl-[acp] reductase;palmitoyl-[acyl-carrier-protein] reductase | (2E)-Hexadecenoyl-[acp] + NADH + H+ -> NAD+ + Palmitoyl-ACP | system | 1.3.1.9 | DQN30_RS05860 | -